Aromatic Compounds Degradation, B Ketoadipate pathway in an organism or community that the file does not name
Subsystem of Mergem of iABA974 (mergem v1.1.0) (AzizBenA/iABA974_SoF1_GEM), a genome-scale metabolic model of an organism or community that the file does not name. It holds 11 reactions and 10 genes.
The model file names no subsystems; reactions are grouped by the subsystem or pathway that their identifiers have in BiGG, VMH, KEGG or MetaCyc, so a group may be only a fragment of its pathway.

1. Catechol 1,2-dioxygenase; (CATDOX), EC 1.13.11.1
   Catechol + O2 -> Cis,cis-Muconate + 2 H+  (cytosol)
   Genes: AAFOLC_01860

2. Muconate cycloisomerase (MUCCYCI), EC 5.5.1.1
   Cis,cis-Muconate + H+ <-> Mucolactone  (cytosol)

3. Mucolactone isomerase (MUCLI), EC 5.3.3.4
   Mucolactone <-> 5-Oxo-4,5-dihydrofuran-2-acetate  (cytosol)
   Genes: AAFOLC_07065

4. 3-oxoadipate enol-lactone hydrolase (OXOAEL), EC 3.1.1.24
   5-Oxo-4,5-dihydrofuran-2-acetate + H2O -> 3-Oxoadipate + H+  (cytosol)
   Genes: AAFOLC_10850 or AAFOLC_16855

5. 3-oxoadipate CoA-transferase (3OADPCOAT), EC 2.8.3.6
   3-Oxoadipate + Succinyl-CoA -> 3-Oxoadipyl-CoA + Succinate  (cytosol)
   Genes: AAFOLC_07070 and AAFOLC_07075

6. VanillinNAD oxidoreductase (VNDH), EC 1.2.1.67
   H2O + NAD+ + Vanillin -> 2 H+ + NADH + Vanillate  (cytosol)
   Genes: AAFOLC_10255

7. Vanillateoxygen oxidoreductase  demethylating (VNTDM), EC 1.14.13.82
   H+ + NADH + O2 + Vanillate -> 3,4-Dihydroxybenzoate + Formaldehyde + H2O + NAD+  (cytosol)
   Genes: AAFOLC_10410

8. Protocatechuate 3 4 dioxygenase (PCADYOX), EC 1.13.11.3
   3,4-Dihydroxybenzoate + O2 -> Cis,cis-Butadiene-1,2,4-tricarboxylate + 2 H+  (cytosol)

9. 3 carboxy cis cis muconate cycloisomerase (MUCCY_kt), EC 5.5.1.2
   Cis,cis-Butadiene-1,2,4-tricarboxylate + H+ -> 4-Carboxymuconolactone  (cytosol)

10. 4-CARBOXYMUCONOLACTONE-DECARBOXYLASE-RXN (4CMLCL_kt), EC 4.1.1.44
   4-Carboxymuconolactone + H+ -> 5-Oxo-4,5-dihydrofuran-2-acetate + CO2  (cytosol)
   Genes: AAFOLC_16940

11. 4 carboxymuconolactone decarboxylase (CMLDC), EC 4.1.1.44
   4-Carboxymuconolactone + H+ -> 5-Oxo-4,5-dihydrofuran-2-acetate + CO2  (cytosol)
   Genes: AAFOLC_15215